Pathway: Nitrogen cycle - Thermomicrobium roseum
KEGG pathway tro01310
Organism: Thermomicrobium roseum (Prokaryotes > Bacteria > Thermomicrobiota > Thermomicrobium)
Projected from a reference pathway through KEGG orthologs, so not all of it need apply to this organism.
Only part of this genome's gene assignments is listed here.
Class: Pathway map

This map is essentially the same as map00910 Nitrogen metabolism, but an emphasis here is how chemical compounds are transformed as a biogeochemical cycle and how different microorganisms are involved in specific transformation processes represented by KEGG module M numbers. They include: nitrogen fixation of converting atmospheric nitrogen to ammonia by diazotrophs, such as Rhizobium and Klebsiella, nitrification or oxidation of ammonia to nitrite and nitrate by denitrifying bacteria, such as Nitrosospira, denitrification or reduction of nitrate ultimately to molecular nitrogen by denitrifying bacteria, such as Pseudomonas, dissimilatory nitrate reduction from nitrate to ammonia by many bacteria including Enterobacteria, and annamox or anaerobic ammonium oxidation for conversion of nitrite and ammonium ion directly to molecular nitrogen by certain Planctomycetota. In the nitrogen cycle, eukaryotes are involved only in the energy-consuming assimilatory nitrate reduction. More details of organism groups responsible for each transformation step can be viewed from Taxonomy mapping.

Reactions:
  Nitrous oxide => Nitrogen. Nitrogen + 2 Ferricytochrome c + H2O <=> Nitrous oxide + 2 Ferrocytochrome c + 2 H+ (R02804, EC 1.7.2.4). Catalysed by nitrous-oxide reductase: trd_A0194.
